1349827.3 (emmamglass/PATHGENN): Pyruvate metabolism
Organism: Campylobacter jejuni subsp. jejuni M129
9 reactions and 9 genes.
The model file names no subsystems; reactions are grouped by the subsystem or pathway that their identifiers have in BiGG, VMH, KEGG or MetaCyc, so a group may be only a fragment of its pathway.
Gene identifiers with a prefix, such as cjer:H730_07385, appear to be sequence matches in KEGG and can belong to other species.

1. Malate Dehydrogenase (Oxaloacetate Decarboxylating) (Nadp+), EC 1.1.1.40
   L-Malate + NADP <=> CO2 + Pyruvate + NADPH  (cytosol)
   Genes: cjer:H730_07385

2. ATP:pyruvate, water phosphotransferase, EC 2.7.9.2
   H2O + ATP + Pyruvate => Phosphate + AMP + Phosphoenolpyruvate + 3 H+  (cytosol)
   Genes: suo:SSU12_0855

3. NTP:pyruvate O2-phosphotransferase, EC 2.7.1.40
   NTP + Pyruvate <=> NDP + Phosphoenolpyruvate + H+  (cytosol)
   Genes: cjer:H730_02525

4. Acylphosphatase, EC 3.6.1.7
   Acetylphosphate + H2O => Phosphate + Acetate + H+  (cytosol)
   Genes: laca:LAC1533_1324

5. ATP:acetate adenylyltransferase, EC 6.2.1.1
   ATP + Acetate => Acetyl adenylate + PPi  (cytosol)
   Genes: cjl:PJ17_08015

6. Acetyl Adenylate:Coa Acetyltransferase, EC 6.2.1.1
   CoA + Acetyl adenylate <=> AMP + Acetyl-CoA + H+  (cytosol)
   Genes: cjl:PJ17_08015

7. (S)-Malate:(acceptor) oxidoreductase, EC 1.1.5.4
   FAD + L-Malate <=> Oxaloacetate + FADH2  (cytosol)
   Genes: cjp:A911_01910

8. Diphosphate:Oxaloacetate Carboxy-Lyase (Transphosphorylating;Phosphoenolpyruvate-Forming), EC 4.1.1.38
   PPi + Oxaloacetate => Phosphate + CO2 + Phosphoenolpyruvate  (cytosol)

9. Glyoxalase Ii, EC 3.1.2.6
   (R)-S-Lactoylglutathione + H2O <=> D-Lactate + GSH + H+  (cytosol)
   Genes: cjl:PJ17_03930 or mzi:HWN40_06385 or crs:FQB35_10115

Genes: cjer:H730_07385, suo:SSU12_0855, cjl:PJ17_08015, laca:LAC1533_1324, cjp:A911_01910, cjl:PJ17_03930, mzi:HWN40_06385, crs:FQB35_10115, cjer:H730_02525